One subsystem of P1_D10 (Mvgnu/glyclact), a genome-scale metabolic model of an organism or community that the file does not name: 3 reactions and 10 genes.
The model file names no subsystems; reactions are grouped by the subsystem or pathway that their identifiers have in BiGG, VMH, KEGG or MetaCyc, so a group may be only a fragment of its pathway.

- Hydrogen peroxide + Reduced thioredoxin => 2 H2O + Oxidized thioredoxin in the cytosol. Hydrogen peroxide reductase (thioredoxin) (EC 1.11.1.15, 1.11.1.16), encoded by AAFPMBHG_00258 or AAFPMBHG_01659 or AAFPMBHG_02172 or AAFPMBHG_03418 or (AAFPMBHG_00394 and AAFPMBHG_03044) or (AAFPMBHG_00394 and AAFPMBHG_03418) or (AAFPMBHG_00999 and AAFPMBHG_03044) or (AAFPMBHG_00999 and AAFPMBHG_03418) or (AAFPMBHG_02428 and AAFPMBHG_03418) or (AAFPMBHG_00394 and AAFPMBHG_02978 and AAFPMBHG_03044) or (AAFPMBHG_00999 and AAFPMBHG_02978 and AAFPMBHG_03044).
- N-Lipoyl gcvh-L protein + NAD+ => N-Lipoyl ADP-ribose gcvh-L protein + Nicotinamide in the cytosol. GcvH-L complex ADP ribosylation, no gene assigned.
- N-Lipoyl ADP-ribose gcvh-L protein + H2O => ADPribose + N-Lipoyl gcvh-L protein + H+ in the cytosol. GcvH-L complex reverse ADP ribosylation, encoded by AAFPMBHG_02603.

Genes: AAFPMBHG_02603, AAFPMBHG_00258, AAFPMBHG_01659, AAFPMBHG_02172, AAFPMBHG_03418, AAFPMBHG_00394, AAFPMBHG_03044, AAFPMBHG_00999, AAFPMBHG_02428, AAFPMBHG_02978

Subsystem: Cofactor and Prosthetic Group Metabolism